Path2Models BMID000000141060: Valine, leucine and isoleucine biosynthesis
Organism: Burkholderia pseudomallei (strain 668)
24 reactions and 38 genes.
The model assigns no subsystems; reactions are grouped by the KEGG pathway of their KEGG reaction, so a group may be only a fragment of its pathway. Arrows are two-way because the pipeline did not curate directions.

1. R03898, EC 4.2.1.35
   H2O + citraconate(2-) <=> D-erythro-3-methylmalate(2-)  (intracellular)
   Genes: BURPS668_A2452 or BURPS668_A2454

2. (2R,3S)-3-methylmalate:NAD+ oxidoreductase, EC 1.1.1.85, 1.1.1.n5
   NADH(2-) + CO(2) + 2-oxobutanoate <=> D-erythro-3-methylmalate(2-) + NAD(+)  (intracellular)
   Genes: BURPS668_A2451

3. 3-Isopropylmalate:NAD+ oxidoreductase, EC 1.1.1.85
   H(+) + NADH(2-) + (2S)-2-isopropyl-3-oxosuccinate(2-) <=> NAD(+) + (2R,3S)-3-isopropylmalate(2-)  (intracellular)
   Genes: BURPS668_A2451 or MetaCyc_GJ9C_6373_MONOMER

4. 3-Isopropylmalate hydro-lyase, EC 4.2.1.33
   (2R,3S)-3-isopropylmalate(2-) <=> 2-isopropylmaleate(2-) + H2O  (intracellular)
   Genes: BURPS668_A2452 or BURPS668_A2454 or MetaCyc_GJ9C_6374_MONOMER or MetaCyc_GJ9C_6376_MONOMER

5. 2-Isopropylmalate hydro-lyase, EC 4.2.1.33
   (2S)-2-isopropylmalate(2-) <=> 2-isopropylmaleate(2-) + H2O  (intracellular)
   Genes: BURPS668_A2452 or BURPS668_A2454 or MetaCyc_GJ9C_6374_MONOMER or MetaCyc_GJ9C_6376_MONOMER

6. L-leucine:NAD+ oxidoreductase (deaminating), EC 1.4.1.9
   H(+) + NADH(2-) + NH4(+) + 4-methyl-2-oxopentanoate <=> L-leucine zwitterion + H2O + NAD(+)  (intracellular)
   Genes: BURPS668_0830 or BURPS668_A2593

7. L-Leucine:2-oxoglutarate aminotransferase, EC 2.6.1.42, 2.6.1.6, 2.6.1.67
   4-methyl-2-oxopentanoate + L-glutamate <=> L-leucine zwitterion + 2-oxoglutarate  (intracellular)
   Genes: BURPS668_0830 or BURPS668_A2593 or MetaCyc_GJ9C_6512_MONOMER or MetaCyc_GJ9C_829_MONOMER

8. L-Valine:2-oxoglutarate aminotransferase, EC 2.6.1.42, 2.6.1.6
   3-methyl-2-oxobutanoate + L-glutamate <=> L-valine zwitterion + 2-oxoglutarate  (intracellular)
   Genes: BURPS668_0830 or BURPS668_A2593 or BURPS668_2233 or MetaCyc_GJ9C_6512_MONOMER or MetaCyc_GJ9C_829_MONOMER

9. L-Isoleucine:2-oxoglutarate aminotransferase, EC 2.6.1.42, 2.6.1.67
   2-oxoglutarate + L-isoleucine zwitterion <=> (S)-3-methyl-2-oxovalerate + L-glutamate  (intracellular)
   Genes: BURPS668_0830 or BURPS668_A2593 or MetaCyc_GJ9C_6512_MONOMER or MetaCyc_GJ9C_829_MONOMER

10. (R)-2,3-Dihydroxy-3-methylpentanoate hydro-lyase, EC 4.2.1.9
   H2O + (S)-3-methyl-2-oxovalerate <=> (2R,3R)-2,3-dihydroxy-3-methylpentanoate  (intracellular)
   Genes: BURPS668_1020 or MetaCyc_GJ9C_1019_MONOMER

11. (R)-2,3-Dihydroxy-3-methylpentanoate:NADP+ oxidoreductase (isomerizing), EC 1.1.1.86
   H(+) + (R)-3-hydroxy-3-methyl-2-oxopentanoate + NADPH <=> (2R,3R)-2,3-dihydroxy-3-methylpentanoate + NADP(+)  (intracellular)
   Genes: BURPS668_1276 or BURPS668_A0529

12. (R)-2,3-Dihydroxy-3-methylbutanoate:NADP+ oxidoreductase (isomerizing), EC 1.1.1.86
   H(+) + 3-hydroxy-3-methyl-2-oxobutanoate + NADPH <=> NADP(+) + 2,3-dihydroxy-3-methylbutanoate  (intracellular)
   Genes: BURPS668_1276 or BURPS668_A0529

13. 2,3-Dihydroxy-3-methylbutanoate hydro-lyase, EC 4.2.1.9
   2,3-dihydroxy-3-methylbutanoate <=> H2O + 3-methyl-2-oxobutanoate  (intracellular)
   Genes: BURPS668_1020 or MetaCyc_GJ9C_1019_MONOMER

14. acetyl-CoA:3-methyl-2-oxobutanoate C-acetyltransferase (thioester-hydrolysing, carboxymethyl-forming), EC 2.3.3.13, 4.1.3.12
   H2O + acetyl-CoA(4-) + 3-methyl-2-oxobutanoate <=> H(+) + CoA + (2S)-2-isopropylmalate(2-)  (intracellular)
   Genes: BURPS668_0551 or BURPS668_1279 or MetaCyc_GJ9C_550_MONOMER or MetaCyc_GJ9C_1277_MONOMER

15. L-Valine:pyruvate aminotransferase, EC 2.6.1.66
   3-methyl-2-oxobutanoate + L-alanine zwitterion <=> L-valine zwitterion + pyruvate  (intracellular)
   Genes: BURPS668_2233 or BURPS668_0830 or BURPS668_A2593

16. pyruvate:2-oxobutanoate acetaldehydetransferase (decarboxylating), EC 2.2.1.6, 4.1.3.18
   H(+) + 2-oxobutanoate + pyruvate <=> (S)-2-hydroxy-2-ethyl-3-oxobutanoate + CO(2)  (intracellular)
   Genes: BURPS668_1274 or BURPS668_1275 or BURPS668_3933 or BURPS668_A0654 or BURPS668_A1313 or BURPS668_A2696 or MetaCyc_GJ9C_6614_MONOMER or MetaCyc_GJ9C_4637_MONOMER or MetaCyc_GJ9C_1272_MONOMER or MetaCyc_GJ9C_1273_MONOMER or MetaCyc_GJ9C_3925_MONOMER

17. (S)-2-Aceto-2-hydroxybutanoate:NADP+ oxidoreductase (isomerizing), EC 1.1.1.86, 5.4.99.3
   (S)-2-hydroxy-2-ethyl-3-oxobutanoate <=> (R)-3-hydroxy-3-methyl-2-oxopentanoate  (intracellular)
   Genes: BURPS668_1276 or BURPS668_A0529

18. pyruvate:pyruvate acetaldehydetransferase (decarboxylating), EC 2.2.1.6, 4.1.3.18
   H(+) + 2 pyruvate <=> CO(2) + 2-acetyllactate  (intracellular)
   Genes: BURPS668_1274 or BURPS668_1275 or BURPS668_3933 or BURPS668_A0654 or BURPS668_A1313 or BURPS668_A2696 or MetaCyc_GJ9C_6614_MONOMER or MetaCyc_GJ9C_4637_MONOMER or MetaCyc_GJ9C_1272_MONOMER or MetaCyc_GJ9C_1273_MONOMER or MetaCyc_GJ9C_3925_MONOMER

19. 2-Acetolactate methylmutase, EC 1.1.1.86, 5.4.99.3
   3-hydroxy-3-methyl-2-oxobutanoate <=> 2-acetyllactate  (intracellular)
   Genes: BURPS668_1276 or BURPS668_A0529

20. R01652, EC 1.1.1.85
   H(+) + (2S)-2-isopropyl-3-oxosuccinate(2-) <=> CO(2) + 4-methyl-2-oxopentanoate  (intracellular)
   Genes: BURPS668_A2451

21. L-Valine:NAD+ oxidoreductase(deaminating), EC 1.4.1.23, 1.4.1.9
   H(+) + NADH(2-) + NH4(+) + 3-methyl-2-oxobutanoate <=> L-valine zwitterion + H2O + NAD(+)  (intracellular)
   Genes: BURPS668_0830 or BURPS668_2233 or BURPS668_A2593

22. L-Isoleucine:NAD+ oxidoreductase(deaminating), EC 1.4.1.9
   H2O + L-isoleucine zwitterion + NAD(+) <=> H(+) + NADH(2-) + NH4(+) + (S)-3-methyl-2-oxovalerate  (intracellular)
   Genes: BURPS668_0830 or BURPS668_A2593

23. L-threonine ammonia-lyase (2-oxobutanoate-forming), EC 4.3.1.19
   NH4(+) + 2-oxobutanoate <=> L-threonine zwitterion  (intracellular)
   Genes: BURPS668_0662 or BURPS668_2364 or BURPS668_3024 or BURPS668_A1809 or MetaCyc_GJ9C_2358_MONOMER or MetaCyc_GJ9C_5753_MONOMER or MetaCyc_GJ9C_661_MONOMER or MetaCyc_GJ9C_3017_MONOMER

24. (R)-2-Methylmalate hydro-lyase, EC 4.2.1.35
   H2O + citraconate(2-) <=> D-citramalate(2-)  (intracellular)
   Genes: BURPS668_A2452 or BURPS668_A2454